erythro-tetrahydrobiopterin biosynthesis I in an organism or community that the file does not name
Subsystem of ecoli_k12_genome (kshitijtandon/fisabio-gapseq-workshop), a genome-scale metabolic model of an organism or community that the file does not name. It holds 6 reactions and 2 genes.

1. GTP 7,8-8,9-dihydrolase (rxn00299_c0), EC 3.5.4.16
   H2O + GTP -> 2 H+ + Formate + 7,8-Dihydroneopterin 3'-triphosphate  (cytosol)
   Genes: NP_416658.1

2. formamidopyrimidine nucleoside triphosphate amidohydrolase (rxn03419_c0), EC 3.5.4.16
   H2O + Formamidopyrimidine nucleoside triphosphate <-> H+ + Formate + 2,5-Diaminopyrimidine nucleoside triphosphate  (cytosol)
   Genes: NP_416658.1

3. 2,5-Diaminopyrimidine nucleoside triphosphate mutase (rxn03421_c0), EC 3.5.4.16
   2,5-Diaminopyrimidine nucleoside triphosphate <-> 2,5-Diamino-6-(5'-triphosphoryl-3',4'-trihydroxy-2'-oxopentyl)- amino-4-oxopyrimidine  (cytosol)
   Genes: NP_416658.1

4. 2-Amino-4-hydroxy-6-(erythro-1,2,3-trihydroxypropyl) dihydropteridine triphosphate hydrolase (rxn03174_c0), EC 3.5.4.16
   2,5-Diamino-6-(5'-triphosphoryl-3',4'-trihydroxy-2'-oxopentyl)- amino-4-oxopyrimidine -> H2O + 7,8-Dihydroneopterin 3'-triphosphate  (cytosol)
   Genes: NP_416658.1

5. 2-amino-4-hydroxy-6-(erythro-1,2,3-trihydroxypropyl) dihydropteridine triphosphate lyase (rxn02986_c0), EC 4.2.3.12, 4.6.1.10
   7,8-Dihydroneopterin 3'-triphosphate <-> Triphosphate + 6-Pyruvoyltetrahydropterin  (cytosol)
   Genes: NP_417245.1

6. GTP 8,9-hydrolase (rxn00302_c0), EC 3.5.4.16
   H2O + GTP -> H+ + Formamidopyrimidine nucleoside triphosphate  (cytosol)
   Genes: NP_416658.1